Brevibacterium_linens_Metacyc (JunGeng/Microbiota-D3): tetrapyrrole biosynthesis I (from glutamate)
Organism: Brevibacterium linens
4 reactions and 4 genes.

- (S)-4-amino-5-oxopentanoate -> 5-aminolevulinate in the system. glutamate-1-semialdehyde aminotransferase;glutamate-1-semialdehyde 2,1-aminomutase (EC 5.4.3.8), encoded by WP_062861272.1.
- 2 5-aminolevulinate -> porphobilinogen + H+ + 2 H2O in the system. porphobilinogen synthase (EC 4.2.1.24), encoded by WP_062861270.1.
- 4 porphobilinogen + H2O -> 4 ammonium + preuroporphyrinogen in the system. porphobilinogen deaminase;hydroxymethylbilane synthase (EC 2.5.1.61), encoded by WP_062861269.1.
- ATP + L-glutamate + GLT-tRNAs -> AMP + Charged-GLT-tRNAs + diphosphate in the system. glutamatemdashtRNA ligase;glutamyl-tRNAGlu synthetase (EC 6.1.1.17), encoded by WP_082819393.1.